Oxydoreduction balance in an organism or community that the file does not name
Subsystem of iJL208 with inactive CHTNDAe (jclachance/iJL208), a genome-scale metabolic model of an organism or community that the file does not name. It holds 3 reactions and 2 genes.

- L Methionine S oxide + Reduced thioredoxin -> H2O + L-Methionine + Oxidized thioredoxin in the cytosol. L methionine S oxide reductase trdrd, encoded by Mfl050.
- Hydrogen peroxide + L-Methionine -> H2O + L Methionine S oxide in the cytosol. L methionine S oxide reductase H2O2, encoded by Mfl050.
- H+ + Nicotinamide adenine dinucleotide phosphate - reduced + Oxidized thioredoxin -> Nicotinamide adenine dinucleotide phosphate + Reduced thioredoxin in the cytosol. thioredoxin reductase (NADPH) (EC 1.6.4.5, 1.8.1.9), encoded by Mfl064.